Gut microbiome atlas model msp_0763: Folate biosynthesis
Organism: Oscillibacter sp. ER4 / Firmicutes bacterium CAG:129 59 24 (metagenomic species pangenome msp_0763)
5 reactions.
The model file names no subsystems; reactions are grouped by the subsystem or pathway that their identifiers have in BiGG, VMH, KEGG or MetaCyc, so a group may be only a fragment of its pathway.

reaction | equation | compartment | EC | gene rule | PMID
rxn01257: chorismate:L-glutamine aminotransferase | L-Glutamine + Chorismate → L-Glutamate + ADC | cytosol | 2.6.1.85 | - | -
rxn00689: Tetrahydrofolate:L-glutamate gamma-ligase (ADP-forming) | ATP + L-Glutamate + Tetrahydrofolate → ADP + Phosphate + H+ + THF-L-glutamate | cytosol | 6.3.2.17 | - | -
rxn01603: 7,8-dihydropteroate:L-glutamate ligase (ADP-forming) | ATP + L-Glutamate + Dihydropteroate → ADP + Phosphate + H+ + Dihydrofolate | cytosol | 6.3.2.12, 6.3.2.17 | - | -
rxn01313: NADH:6,7-dihydropteridine oxidoreductase | NADH + H+ + Dihydrobiopterin → NAD + Tetrahydrobiopterin | cytosol | 1.5.1.34 | - | -
rxn01314: NADPH:6,7-dihydropteridine oxidoreductase | NADPH + H+ + Dihydrobiopterin → NADP + Tetrahydrobiopterin | cytosol | 1.5.1.34 | - | -